A KEGG organism pathway
Organism: Pseudochrobactrum sp. XF203 (Prokaryotes > Bacteria > Alphaproteobacteria > Pseudochrobactrum) (part 5 of 7)
The steps and any description are KEGG's general ones. This genome's genes are matched to them by orthology.

Further reactions:
* 4-Amino-5-hydroxymethyl-2-methylpyrimidine diphosphate + 2-(2-Carboxy-4-methylthiazol-5-yl)ethyl phosphate <=> Thiamin monophosphate. 4-Amino-5-hydroxymethyl-2-methylpyrimidine diphosphate + 2-(2-Carboxy-4-methylthiazol-5-yl)ethyl phosphate <=> Thiamin monophosphate + Diphosphate + CO2 (R10712, EC 2.5.1.3). Catalysed by thiamine-phosphate pyrophosphorylase: LDL70_13210, thiE.
* Demethylmenaquinol <=> Menaquinol. Demethylmenaquinol + S-Adenosyl-L-methionine <=> Menaquinol + S-Adenosyl-L-homocysteine (R09736, EC 2.1.1.163). Catalysed by demethylmenaquinone methyltransferase / 2-methoxy-6-polyprenyl-1,4-benzoquinol methylase: ubiE.
* D-Xylulose <=> D-Xylulose 5-phosphate. ATP + D-Xylulose <=> ADP + D-Xylulose 5-phosphate (R01639, EC 2.7.1.17). Catalysed by xylulokinase: xylB (LDL70_01235).
* Cob(II)yrinate a,c diamide <=> Adenosyl cobyrinate a,c diamide. 2 ATP + 2 Cob(II)yrinate a,c diamide + [Reduced NADPH---hemoprotein reductase] <=> 2 Triphosphate + 2 Adenosyl cobyrinate a,c diamide + [Oxidized NADPH---hemoprotein reductase] (R12184, EC 2.5.1.17). Catalysed by cob(I)alamin adenosyltransferase: LDL70_14420.
* Dimethylbenzimidazole <=> N1-(5-Phospho-alpha-D-ribosyl)-5,6-dimethylbenzimidazole. Nicotinate D-ribonucleotide + Dimethylbenzimidazole <=> Nicotinate + N1-(5-Phospho-alpha-D-ribosyl)-5,6-dimethylbenzimidazole + H+ (R04148, EC 2.4.2.21). Catalysed by nicotinate-nucleotide--dimethylbenzimidazole phosphoribosyltransferase: cobT (LDL70_08840).
* 5-Carboxy-2-pentenoyl-CoA <=> (3S)-3-Hydroxyadipyl-CoA. 5-Carboxy-2-pentenoyl-CoA + H2O <=> (3S)-3-Hydroxyadipyl-CoA (R06942, EC 4.2.1.17). Catalysed by enoyl-CoA hydratase: LDL70_01485, LDL70_15730; 3-hydroxyacyl-CoA dehydrogenase / enoyl-CoA hydratase / 3-hydroxybutyryl-CoA epimerase: LDL70_02640.
* (3S)-3-Hydroxyadipyl-CoA <=> 3-Oxoadipyl-CoA. (3S)-3-Hydroxyadipyl-CoA + NAD+ <=> 3-Oxoadipyl-CoA + NADH + H+ (R06941, EC 1.1.1.157, 1.1.1.35). Catalysed by 3-hydroxybutyryl-CoA dehydrogenase: LDL70_14405; 3-hydroxyacyl-CoA dehydrogenase / enoyl-CoA hydratase / 3-hydroxybutyryl-CoA epimerase: LDL70_02640.
* Coproporphyrin III <=> Fe-coproporphyrin III. Fe-coproporphyrin III + 2 H+ <=> Coproporphyrin III + Fe2+ (R11329, EC 4.99.1.9). Catalysed by protoporphyrin/coproporphyrin ferrochelatase: hemH.
* D-Mannose 6-phosphate <=> D-Mannose 1-phosphate (R01818, EC 5.4.2.8). Catalysed by phosphomannomutase / phosphoglucomutase: LDL70_00890.
* Oxaloacetate <=> L-Aspartate. L-Aspartate + 2-Oxoglutarate <=> Oxaloacetate + L-Glutamate (R00355, EC 2.6.1.1). Catalysed by aspartate aminotransferase: LDL70_10400, LDL70_16645.
* Glycine <=> 5-Aminolevulinate. Succinyl-CoA + Glycine <=> 5-Aminolevulinate + CoA + CO2 (R00830, EC 2.3.1.37). Catalysed by 5-aminolevulinate synthase: hemA (LDL70_02915).
* Anthraniloyl-CoA <=> 2-Methylquinolin-4-ol. Anthraniloyl-CoA + 2 Malonyl-CoA <=> 2-Methylquinolin-4-ol + 3 CO2 + 3 CoA (R12049, EC 2.3.1.-). Catalysed by acyl carrier protein: LDL70_04675.
* Indoleglycerol phosphate <=> Indole. Indoleglycerol phosphate <=> Indole + D-Glyceraldehyde 3-phosphate (R02340, EC 4.2.1.20). Catalysed by tryptophan synthase alpha chain: trpA; tryptophan synthase beta chain: trpB.
* Nitrous oxide <=> Nitrogen. Nitrogen + 2 Ferricytochrome c + H2O <=> Nitrous oxide + 2 Ferrocytochrome c + 2 H+ (R02804, EC 1.7.2.4). Catalysed by nitrous-oxide reductase: LDL70_11530.
* Acetate <=> Acetyl phosphate. ATP + Acetate <=> ADP + Acetyl phosphate (R00315, EC 2.7.2.1). Catalysed by acetate kinase: LDL70_10835.
* Acetate <=> Acetyl-CoA. ATP + Acetate + CoA <=> AMP + Diphosphate + Acetyl-CoA (R00235, EC 6.2.1.1). Catalysed by acetyl-CoA synthetase: LDL70_01470, acs (LDL70_13685).
* 5,10-Methylenetetrahydrofolate <=> 5-Methyltetrahydrofolate. 5-Methyltetrahydrofolate + NAD+ <=> 5,10-Methylenetetrahydrofolate + NADH + H+ (R07168, EC 1.5.1.54). Catalysed by methylenetetrahydrofolate reductase (NADH): metF (LDL70_10155).
* Thiamine <=> Thiamin diphosphate. ATP + Thiamine <=> AMP + Thiamin diphosphate (R00619, EC 2.7.6.2). Catalysed by thiamine pyrophosphokinase: LDL70_13415.
* 2-trans,6-trans-Farnesal <=> Farnesoic acid. 2-trans,6-trans-Farnesal + NAD+ + H2O <=> Farnesoic acid + NADH + H+ (R08146, EC 1.2.1.3). Catalysed by aldehyde dehydrogenase (NAD+): LDL70_01495, LDL70_17205, LDL70_17330.
* L-Threonine <=> 2-Oxobutanoate. L-Threonine <=> 2-Oxobutanoate + Ammonia (R00996, EC 4.3.1.19). Catalysed by threonine dehydratase: ilvA.
* S-Adenosyl-L-homocysteine <=> S-Ribosyl-L-homocysteine. S-Adenosyl-L-homocysteine + H2O <=> S-Ribosyl-L-homocysteine + Adenine (R00194, EC 3.2.2.9). Catalysed by adenosylhomocysteine nucleosidase: LDL70_03395.
* Ammonia <=> L-Glutamine. ATP + L-Glutamate + Ammonia <=> ADP + Orthophosphate + L-Glutamine (R00253, EC 6.3.1.2). Catalysed by glutamine synthetase: LDL70_02985, LDL70_08155, glnA (LDL70_09005).
* (2R)-3-Sulfolactate <=> 3-Sulfopyruvate. (2R)-3-Sulfolactate + NAD+ <=> 3-Sulfopyruvate + NADH + H+ (R07136, EC 1.1.1.37). Catalysed by malate dehydrogenase: mdh.
* L-Tyrosine <=> 3-(4-Hydroxyphenyl)pyruvate. L-Tyrosine + 2-Oxoglutarate <=> 3-(4-Hydroxyphenyl)pyruvate + L-Glutamate (R00734, EC 2.6.1.1, 2.6.1.9). Catalysed by aspartate aminotransferase: LDL70_10400, LDL70_16645; histidinol-phosphate aminotransferase: hisC.
* 3-Oxopropanoate <=> Acetyl-CoA. 3-Oxopropanoate + CoA + NAD+ <=> Acetyl-CoA + CO2 + NADH + H+ (R00705, EC 1.2.1.18, 1.2.1.27). Catalysed by malonate-semialdehyde dehydrogenase (acetylating) / methylmalonate-semialdehyde dehydrogenase: LDL70_13785.
* 3-Oxopropanoate <=> Acetyl-CoA. 3-Oxopropanoate + CoA + NADP+ <=> Acetyl-CoA + CO2 + NADPH + H+ (R00706, EC 1.2.1.18). Catalysed by malonate-semialdehyde dehydrogenase (acetylating) / methylmalonate-semialdehyde dehydrogenase: LDL70_13785.
* D-Galacturonate <=> D-Tagaturonate (R01983, EC 5.3.1.12). Catalysed by glucuronate isomerase: uxaC.
* 1-Dephospho-KDO2-lipid A <=> 1-PEtN-KDO2-lipid A. Phosphatidylethanolamine + 1-Dephospho-KDO2-lipid A <=> Diacylglycerol + 1-PEtN-KDO2-lipid A (R12202, EC 2.7.8.43). Catalysed by lipid A ethanolaminephosphotransferase: LDL70_05225, LDL70_06735.
* Uracil <=> (Z)-3-Ureidoacrylate peracid. Uracil + Reduced FMN + Oxygen <=> (Z)-3-Ureidoacrylate peracid + FMN (R09936, EC 1.14.99.46). Catalysed by flavin reductase: LDL70_02445.
* 3-Aminopropanal <=> beta-Alanine. 3-Aminopropanal + NAD+ + H2O <=> beta-Alanine + NADH + H+ (R00904, EC 1.2.1.3). Catalysed by aldehyde dehydrogenase (NAD+): LDL70_01495, LDL70_17205, LDL70_17330.
* 8-Amino-7-(carboxyamino)nonanoate <=> Dethiobiotin. 8-Amino-7-(carboxyamino)nonanoate + ATP <=> Dethiobiotin + ADP + Orthophosphate (R12934, EC 6.3.3.3). Catalysed by dethiobiotin synthetase: bioD.
* UDP-2-acetamido-2-deoxy-alpha-D-ribo-hex-3-uluronate <=> UDP-2-acetamido-3-amino-2,3-dideoxy-alpha-D-glucuronate. UDP-2-acetamido-2-deoxy-alpha-D-ribo-hex-3-uluronate + L-Glutamate <=> UDP-2-acetamido-3-amino-2,3-dideoxy-alpha-D-glucuronate + 2-Oxoglutarate (R10141, EC 2.6.1.98). Catalysed by UDP-2-acetamido-2-deoxy-ribo-hexuluronate aminotransferase: LDL70_10790.
* 1D-myo-Inositol 3-phosphate <=> myo-Inositol. 1D-myo-Inositol 3-phosphate + H2O <=> myo-Inositol + Orthophosphate (R01187, EC 3.1.3.25). Catalysed by myo-inositol-1(or 4)-monophosphatase: LDL70_03210, LDL70_13225.
* Agmatine <=> Putrescine. Agmatine + H2O <=> Putrescine + Urea (R01157, EC 3.5.3.11). Catalysed by agmatinase: speB (LDL70_05295).
* N4-Acetylaminobutanal <=> 4-Acetamidobutanoate. N4-Acetylaminobutanal + NAD+ + H2O <=> 4-Acetamidobutanoate + NADH + H+ (R05050, EC 1.2.1.3). Catalysed by aldehyde dehydrogenase (NAD+): LDL70_01495, LDL70_17205, LDL70_17330.
* gamma-L-Glutamylputrescine <=> gamma-Glutamyl-gamma-aminobutyraldehyde. gamma-L-Glutamylputrescine + H2O + Oxygen <=> gamma-Glutamyl-gamma-aminobutyraldehyde + Ammonia + Hydrogen peroxide (R07415, EC 1.4.3.-). Catalysed by gamma-glutamylputrescine oxidase: LDL70_02980, LDL70_11635.
* 6-Phospho-D-gluconate <=> 2-Dehydro-3-deoxy-6-phospho-D-gluconate. 6-Phospho-D-gluconate <=> 2-Dehydro-3-deoxy-6-phospho-D-gluconate + H2O (R02036, EC 4.2.1.12). Catalysed by phosphogluconate dehydratase: edd (LDL70_02960).
* UDP-alpha-D-galactose <=> UDP-glucose. UDP-glucose <=> UDP-alpha-D-galactose (R00291, EC 5.1.3.2). Catalysed by UDP-glucose 4-epimerase: galE (LDL70_07080), LDL70_07655.
* 1-Acyl-sn-glycerol 3-phosphate <=> Phosphatidate. Phosphatidate + CoA <=> 1-Acyl-sn-glycerol 3-phosphate + Acyl-CoA (R02241, EC 2.3.1.51). Catalysed by 1-acyl-sn-glycerol-3-phosphate acyltransferase: LDL70_14595.
* (S)-1-Pyrroline-5-carboxylate <=> L-Proline. L-Proline + NAD+ <=> (S)-1-Pyrroline-5-carboxylate + NADH + H+ (R01248, EC 1.5.1.2). Catalysed by pyrroline-5-carboxylate reductase: proC.
* 3-(Methylthio)propanoyl-CoA <=> 3-(Methylthio)acryloyl-CoA. 3-(Methylthio)propanoyl-CoA + Acceptor <=> 3-(Methylthio)acryloyl-CoA + Reduced acceptor (R11130, EC 1.3.99.41). Catalysed by 3-(methylsulfanyl)propanoyl-CoA dehydrogenase: LDL70_02630, LDL70_03515.
* Prephenate <=> 3-(4-Hydroxyphenyl)pyruvate. Prephenate + NAD+ <=> 3-(4-Hydroxyphenyl)pyruvate + CO2 + NADH + H+ (R01728, EC 1.3.1.12). Catalysed by cyclohexadieny/prephenate dehydrogenase: LDL70_14620.
* L-Arogenate <=> L-Tyrosine. L-Arogenate + NAD+ <=> L-Tyrosine + CO2 + NADH + H+ (R00732, EC 1.3.1.43). Catalysed by cyclohexadieny/prephenate dehydrogenase: LDL70_14620.
* L-Arogenate <=> L-Phenylalanine. L-Arogenate <=> L-Phenylalanine + H2O + CO2 (R00691, EC 4.2.1.51). Catalysed by prephenate dehydratase: LDL70_00085.
* D-Glucose 1-phosphate <=> D-Glucose 6-phosphate (R08639, EC 5.4.2.2). Catalysed by phosphoglucomutase: LDL70_00255; phosphomannomutase / phosphoglucomutase: LDL70_00890.
* Thiosulfate <=> Tetrathionate. 2 Thiosulfate + 2 Ferricytochrome c <=> Tetrathionate + 2 Ferrocytochrome c (R00029, EC 1.8.2.2). Catalysed by thiosulfate dehydrogenase: LDL70_12600.
* Hexadecanoic acid <=> Palmitoyl-CoA. ATP + Hexadecanoic acid + CoA <=> AMP + Palmitoyl-CoA + Diphosphate (R01280, EC 6.2.1.3). Catalysed by long-chain-fatty-acid---CoA ligase: LDL70_01060.
* Ubiquinone + NADH + H+ => Ubiquinol + NAD+. Ubiquinone + NADH + H+ + 4 H+ <=> Ubiquinol + NAD+ + 4 H+ (R11945, EC 7.1.1.2). Catalysed by NADH-quinone oxidoreductase subunit A: LDL70_05400; NADH-quinone oxidoreductase subunit B: LDL70_05405; NADH-quinone oxidoreductase subunit C: LDL70_05410; NADH-quinone oxidoreductase subunit D: LDL70_05420; NADH-quinone oxidoreductase subunit F: nuoF (LDL70_05430); NADH-quinone oxidoreductase subunit G: nuoG (LDL70_05435); NADH-quinone oxidoreductase subunit H: nuoH (LDL70_05440); NADH-quinone oxidoreductase subunit I: nuoI (LDL70_05445); NADH-quinone oxidoreductase subunit J: LDL70_05450; NADH-quinone oxidoreductase subunit K: nuoK (LDL70_05455); NADH-quinone oxidoreductase subunit L: nuoL (LDL70_05460); NADH-quinone oxidoreductase subunit M: LDL70_05465; NADH-quinone oxidoreductase subunit N: nuoN (LDL70_05470).
* D-Ribose 5-phosphate <=> 5-Phospho-alpha-D-ribose 1-diphosphate. ATP + D-Ribose 5-phosphate <=> AMP + 5-Phospho-alpha-D-ribose 1-diphosphate (R01049, EC 2.7.6.1). Catalysed by ribose-phosphate pyrophosphokinase: LDL70_10540.
* 2-Oxoadipate <=> Glutaryl-CoA. 2-Oxoadipate + CoA + NAD+ <=> Glutaryl-CoA + CO2 + NADH + H+ (R01933, EC 1.2.1.-). Catalysed by dihydrolipoyl dehydrogenase: lpdA; 2-oxoglutarate dehydrogenase E2 component (dihydrolipoamide succinyltransferase): odhB.
* Malonyl-[acyl-carrier protein] + Hexadecanoyl-[acp] <=> 3-Oxostearoyl-[acp]. Hexadecanoyl-[acp] + Malonyl-[acyl-carrier protein] <=> 3-Oxostearoyl-[acp] + Acyl-carrier protein + CO2 (R07762, EC 2.3.1.179, 2.3.1.41). Catalysed by 3-oxoacyl-[acyl-carrier-protein] synthase I: fabB; 3-oxoacyl-[acyl-carrier-protein] synthase II: fabF, LDL70_08880, LDL70_08885.
* 3-Oxostearoyl-[acp] <=> (3R)-3-Hydroxyoctadecanoyl-[acyl-carrier protein]. 3-Oxostearoyl-[acp] + NADPH + H+ <=> (3R)-3-Hydroxyoctadecanoyl-[acyl-carrier protein] + NADP+ (R07763, EC 1.1.1.100). Catalysed by 3-oxoacyl-[acyl-carrier protein] reductase: LDL70_01500, LDL70_02975, fabG, LDL70_17460.
* (3R)-3-Hydroxyoctadecanoyl-[acyl-carrier protein] <=> (2E)-Octadecenoyl-[acp]. (3R)-3-Hydroxyoctadecanoyl-[acyl-carrier protein] <=> (2E)-Octadecenoyl-[acp] + H2O (R07764, EC 2.3.1.-, 4.2.1.-). Catalysed by 3-hydroxyacyl-[acyl-carrier-protein] dehydratase: fabZ.
* (2E)-Octadecenoyl-[acp] <=> Octadecanoyl-[acyl-carrier protein]. (2E)-Octadecenoyl-[acp] + NADH + H+ <=> Octadecanoyl-[acyl-carrier protein] + NAD+ (R07765, EC 1.3.1.9). Catalysed by enoyl-[acyl-carrier protein] reductase I: fabI.
* Retinol <=> Retinal. Retinol + NAD+ <=> Retinal + NADH + H+ (R02124, EC 1.1.1.1). Catalysed by alcohol dehydrogenase: LDL70_08145; S-(hydroxymethyl)glutathione dehydrogenase / alcohol dehydrogenase: LDL70_00575; alcohol dehydrogenase, propanol-preferring: LDL70_00920.
* CoA <=> Acyl-carrier protein. CoA + Apo-[acyl-carrier protein] <=> Adenosine 3',5'-bisphosphate + Acyl-carrier protein (R01625, EC 2.7.8.7). Catalysed by holo-[acyl-carrier protein] synthase: acpS (LDL70_04425).
* Pantetheine 4'-phosphate <=> Dephospho-CoA. Dephospho-CoA + H2O <=> Pantetheine 4'-phosphate + AMP (R03036, EC 3.6.1.9). Catalysed by nucleoside triphosphate diphosphatase: mazG (LDL70_07085).
* Acetoacetyl-CoA <=> Acetoacetate. ATP + Acetoacetate + CoA <=> AMP + Diphosphate + Acetoacetyl-CoA (R01357, EC 6.2.1.16). Catalysed by acetoacetyl-CoA synthetase: LDL70_07285.
* Acetoacetyl-CoA <=> (S)-3-Hydroxybutanoyl-CoA. (S)-3-Hydroxybutanoyl-CoA + NADP+ <=> Acetoacetyl-CoA + NADPH + H+ (R01976, EC 1.1.1.157). Catalysed by 3-hydroxybutyryl-CoA dehydrogenase: LDL70_14405.
* (S)-3-Hydroxybutanoyl-CoA <=> (R)-3-Hydroxybutanoyl-CoA (R03276, EC 5.1.2.3). Catalysed by 3-hydroxyacyl-CoA dehydrogenase / enoyl-CoA hydratase / 3-hydroxybutyryl-CoA epimerase: LDL70_02640.
* 3-Oxopropanoate <=> beta-Alanine. L-Alanine + 3-Oxopropanoate <=> Pyruvate + beta-Alanine (R00907, EC 2.6.1.18). Catalysed by beta-alanine--pyruvate transaminase: LDL70_01195.
* Propanoyl-CoA <=> Enzyme N6-(S-propyldihydrolipoyl)lysine. Propanoyl-CoA + Enzyme N6-(dihydrolipoyl)lysine <=> CoA + Enzyme N6-(S-propyldihydrolipoyl)lysine (R10998, EC 2.3.1.168). Catalysed by 2-oxoisovalerate dehydrogenase E2 component (dihydrolipoyl transacylase): LDL70_01545.
* L-Glutamate <=> L-Glutamine. L-Glutamine + H2O <=> L-Glutamate + Ammonia (R00256, EC 3.5.1.2, 6.3.5.5). Catalysed by glutaminase: LDL70_02250; carbamoyl-phosphate synthase large subunit: carB; carbamoyl-phosphate synthase small subunit: carA; phosphoribosylformylglycinamidine synthase subunit PurQ / glutaminase: purQ.
* L-Glutamate <=> D-Glutamate (R00260, EC 5.1.1.3). Catalysed by glutamate racemase: murI (LDL70_06305), LDL70_13250.
* 2-Oxoglutarate <=> L-Glutamate. 2 L-Glutamate + NADP+ <=> L-Glutamine + 2-Oxoglutarate + NADPH + H+ (R00114, EC 1.4.1.13). Catalysed by glutamate synthase (NADPH) large chain: gltB; glutamate synthase (NADPH) small chain: LDL70_11470.
* L-Glutamate <=> (S)-1-Pyrroline-5-carboxylate. (S)-1-Pyrroline-5-carboxylate + NAD+ + 2 H2O <=> L-Glutamate + NADH + H+ (R00707, EC 1.2.1.88). Catalysed by RHH-type transcriptional regulator, proline utilization regulon repressor / proline dehydrogenase / delta 1-pyrroline-5-carboxylate dehydrogenase: putA.
* 2-Oxoglutarate <=> L-Glutamate. L-Glutamate + NAD+ + H2O <=> 2-Oxoglutarate + Ammonia + NADH + H+ (R00243, EC 1.4.1.2). Catalysed by glutamate dehydrogenase: LDL70_13730.
* Glyoxylate <=> Glycolate. Glycolate + NADP+ <=> Glyoxylate + NADPH + H+ (R00465, EC 1.1.1.79). Catalysed by glyoxylate/hydroxypyruvate reductase: LDL70_00040.
* (4R)-4-Hydroxy-2-oxoglutarate <=> L-erythro-4-Hydroxyglutamate. L-erythro-4-Hydroxyglutamate + 2-Oxoglutarate <=> (4R)-4-Hydroxy-2-oxoglutarate + L-Glutamate (R05052, EC 2.6.1.1). Catalysed by aspartate aminotransferase: LDL70_10400, LDL70_16645.
* L-erythro-4-Hydroxyglutamate <=> L-1-Pyrroline-3-hydroxy-5-carboxylate. L-1-Pyrroline-3-hydroxy-5-carboxylate + NAD+ + 2 H2O <=> L-erythro-4-Hydroxyglutamate + NADH + H+ (R04444, EC 1.2.1.88). Catalysed by RHH-type transcriptional regulator, proline utilization regulon repressor / proline dehydrogenase / delta 1-pyrroline-5-carboxylate dehydrogenase: putA.
* L-erythro-4-Hydroxyglutamate <=> L-1-Pyrroline-3-hydroxy-5-carboxylate. L-1-Pyrroline-3-hydroxy-5-carboxylate + NADP+ + 2 H2O <=> L-erythro-4-Hydroxyglutamate + NADPH + H+ (R04445, EC 1.2.1.88). Catalysed by RHH-type transcriptional regulator, proline utilization regulon repressor / proline dehydrogenase / delta 1-pyrroline-5-carboxylate dehydrogenase: putA.
* L-erythro-4-Hydroxyglutamate <=> L-4-Hydroxyglutamate semialdehyde. L-erythro-4-Hydroxyglutamate + NADH + H+ <=> L-4-Hydroxyglutamate semialdehyde + NAD+ + H2O (R05051, EC 1.2.1.88). Catalysed by RHH-type transcriptional regulator, proline utilization regulon repressor / proline dehydrogenase / delta 1-pyrroline-5-carboxylate dehydrogenase: putA.
* (4R)-4-Hydroxy-2-oxoglutarate <=> L-erythro-4-Hydroxyglutamate. D-Aspartate + (4R)-4-Hydroxy-2-oxoglutarate <=> Oxaloacetate + L-erythro-4-Hydroxyglutamate (R05053, EC 2.6.1.21). Catalysed by D-alanine transaminase: LDL70_07970.
* Pyridoxine <=> Pyridoxine phosphate. ATP + Pyridoxine <=> ADP + Pyridoxine phosphate (R01909, EC 2.7.1.35). Catalysed by pyridoxine kinase: pdxY (LDL70_09445), pdxY (LDL70_13775).
* Glycine <=> L-2-Amino-3-oxobutanoic acid. Acetyl-CoA + Glycine <=> CoA + L-2-Amino-3-oxobutanoic acid (R00371, EC 2.3.1.29). Catalysed by glycine C-acetyltransferase: LDL70_02020.
* Glycine <=> L-Threonine. L-Threonine <=> Glycine + Acetaldehyde (R00751, EC 4.1.2.48). Catalysed by threonine aldolase: LDL70_11480.
* L-Threonine <=> L-2-Amino-3-oxobutanoic acid. L-Threonine + NAD+ <=> L-2-Amino-3-oxobutanoic acid + NADH + H+ (R01465, EC 1.1.1.103). Catalysed by threonine 3-dehydrogenase: tdh (LDL70_02025).
* Pyruvate <=> (S)-Lactate. (S)-Lactate + 2 Ferricytochrome c <=> Pyruvate + 2 Ferrocytochrome c + 2 H+ (R00196, EC 1.1.2.3). Catalysed by L-lactate dehydrogenase (cytochrome): LDL70_11045.
* Acetate <=> Acetyl adenylate. ATP + Acetate <=> Diphosphate + Acetyl adenylate (R00316, EC 6.2.1.1). Catalysed by acetyl-CoA synthetase: LDL70_01470, acs.
* Acetyl adenylate <=> Acetyl-CoA. Acetyl adenylate + CoA <=> AMP + Acetyl-CoA (R00236, EC 6.2.1.1). Catalysed by acetyl-CoA synthetase: LDL70_01470, acs.
* Acetaldehyde <=> Acetate. Acetaldehyde + NAD+ + H2O <=> Acetate + NADH + H+ (R00710, EC 1.2.1.3). Catalysed by aldehyde dehydrogenase (NAD+): LDL70_01495, LDL70_17205, LDL70_17330.
* Acetaldehyde <=> Acetate. Acetaldehyde + NADP+ + H2O <=> Acetate + NADPH + H+ (R00711, EC 1.2.1.-). Catalysed by aldehyde dehydrogenase: LDL70_00915.
* Phosphonoacetaldehyde <=> Phosphonoacetate. Phosphonoacetaldehyde + NAD+ + H2O <=> Phosphonoacetate + NADH + H+ (R04251, EC 1.2.1.-). Catalysed by phosphonoacetaldehyde dehydrogenase: phnY (LDL70_11150).
* Phosphonoacetate <=> Acetate. Phosphonoacetate + H2O <=> Acetate + Orthophosphate (R00318, EC 3.11.1.2). Catalysed by phosphonoacetate hydrolase: phnA (LDL70_11155).
* Methylphosphonate <=> alpha-D-Ribose 1-methylphosphonate 5-triphosphate. ATP + Methylphosphonate <=> alpha-D-Ribose 1-methylphosphonate 5-triphosphate + Adenine (R10185, EC 2.7.8.37). Catalysed by alpha-D-ribose 1-methylphosphonate 5-triphosphate synthase subunit PhnL: phnL (LDL70_01270); alpha-D-ribose 1-methylphosphonate 5-triphosphate synthase subunit PhnI: LDL70_01255; alpha-D-ribose 1-methylphosphonate 5-triphosphate synthase subunit PhnH: phnH (LDL70_01250); alpha-D-ribose 1-methylphosphonate 5-triphosphate synthase subunit PhnG: phnG (LDL70_01245).
* alpha-D-Ribose 1-methylphosphonate 5-triphosphate <=> alpha-D-Ribose 1-methylphosphonate 5-phosphate. alpha-D-Ribose 1-methylphosphonate 5-triphosphate + H2O <=> alpha-D-Ribose 1-methylphosphonate 5-phosphate + Diphosphate (R10186, EC 3.6.1.63). Catalysed by alpha-D-ribose 1-methylphosphonate 5-triphosphate diphosphatase: LDL70_01300, LDL70_08855.
* alpha-D-Ribose 1-methylphosphonate 5-phosphate <=> alpha-D-Ribose 1,2-cyclic phosphate 5-phosphate. alpha-D-Ribose 1-methylphosphonate 5-phosphate + S-Adenosyl-L-methionine + Reduced acceptor <=> alpha-D-Ribose 1,2-cyclic phosphate 5-phosphate + Methane + L-Methionine + 5'-Deoxyadenosine + Acceptor (R10204, EC 4.7.1.1). Catalysed by alpha-D-ribose 1-methylphosphonate 5-phosphate C-P lyase: LDL70_01260.
* alpha-D-Ribose 1,2-cyclic phosphate 5-phosphate <=> D-Ribose 1,5-bisphosphate. alpha-D-Ribose 1,2-cyclic phosphate 5-phosphate + H2O <=> D-Ribose 1,5-bisphosphate (R10205, EC 3.1.4.55). Catalysed by phosphoribosyl 1,2-cyclic phosphate phosphodiesterase: LDL70_06855.
* D-Ribose 1,5-bisphosphate <=> 5-Phospho-alpha-D-ribose 1-diphosphate. D-Ribose 1,5-bisphosphate + ATP <=> 5-Phospho-alpha-D-ribose 1-diphosphate + ADP (R06836, EC 2.7.4.23). Catalysed by ribose 1,5-bisphosphokinase: phnN (LDL70_01305).
* (S)-Lactate <=> Lactoyl-CoA. Lactoyl-CoA + Propanoate <=> (S)-Lactate + Propanoyl-CoA (R01449, EC 2.8.3.1). Catalysed by propionate CoA-transferase: LDL70_08385.
* Pyruvate <=> Acetyl-CoA. Pyruvate + CoA + NAD+ <=> Acetyl-CoA + CO2 + NADH + H+ (R00209, EC 1.2.1.104). Catalysed by pyruvate dehydrogenase E1 component subunit alpha: pdhA (LDL70_06070); pyruvate dehydrogenase E1 component subunit beta: LDL70_06075; dihydrolipoyl dehydrogenase: lpdA; pyruvate dehydrogenase E2 component (dihydrolipoyllysine-residue acetyltransferase): LDL70_06080.
* Pyruvate <=> L-Cysteine. L-Cysteine + H2O <=> Hydrogen sulfide + Pyruvate + Ammonia (R00782, EC 4.4.1.13). Catalysed by cysteine-S-conjugate beta-lyase: LDL70_04940.
* L-Cystine <=> Thiocysteine. L-Cystine + H2O <=> Pyruvate + Ammonia + Thiocysteine (R02408, EC 4.4.1.13). Catalysed by cysteine-S-conjugate beta-lyase: LDL70_04940.
* L-Cysteate <=> 3-Sulfopyruvate. L-Cysteate + 2-Oxoglutarate <=> 3-Sulfopyruvate + L-Glutamate (R02433, EC 2.6.1.1). Catalysed by aspartate aminotransferase: LDL70_10400, LDL70_16645.
* Pyruvate <=> D-Alanine. D-Alanine + 2-Oxoglutarate <=> Pyruvate + D-Glutamate (R01148, EC 2.6.1.21). Catalysed by D-alanine transaminase: LDL70_07970.
* D-Alanine <=> D-Alanyl-D-alanine. ATP + 2 D-Alanine <=> ADP + Orthophosphate + D-Alanyl-D-alanine (R01150, EC 6.3.2.4). Catalysed by D-alanine-D-alanine ligase: LDL70_07055, LDL70_10055.
* Pyruvate <=> D-Alanine. D-Amino acid + Pyruvate <=> 2-Oxo acid + D-Alanine (R01344, EC 2.6.1.21). Catalysed by D-alanine transaminase: LDL70_07970.
* Pyruvate <=> Mercaptopyruvate. Mercaptopyruvate + Thioredoxin <=> Hydrogen sulfide + Pyruvate + Thioredoxin disulfide (R03105, EC 2.8.1.2). Catalysed by thiosulfate/3-mercaptopyruvate sulfurtransferase: sseA (LDL70_12610).
* 3-Sulfinylpyruvate <=> 3-Sulfino-L-alanine. 3-Sulfino-L-alanine + 2-Oxoglutarate <=> 3-Sulfinylpyruvate + L-Glutamate (R02619, EC 2.6.1.1). Catalysed by aspartate aminotransferase: LDL70_10400, LDL70_16645.
* L-Cysteine + [Enzyme]-cysteine <=> [Enzyme]-S-sulfanylcysteine. [Enzyme]-cysteine + L-Cysteine <=> [Enzyme]-S-sulfanylcysteine + L-Alanine (R07460, EC 2.8.1.7). Catalysed by cysteine desulfurase: LDL70_08560.
* Mercaptopyruvate <=> L-Cysteine. L-Cysteine + 2-Oxoglutarate <=> Mercaptopyruvate + Glutamate (R00896, EC 2.6.1.1). Catalysed by aspartate aminotransferase: LDL70_10400, LDL70_16645.
* Phosphoenolpyruvate <=> Pyruvate. Nucleoside triphosphate + Pyruvate <=> NDP + Phosphoenolpyruvate (R02320, EC 2.7.1.40). Catalysed by pyruvate kinase: pyk.
* Oxaloacetate <=> L-Aspartate. L-Aspartate + H2O + Oxygen <=> Oxaloacetate + Ammonia + Hydrogen peroxide (R00357, EC 1.4.3.16). Catalysed by L-aspartate oxidase: LDL70_04465.
* Glyoxylate <=> Glycolate. Glycolate + NAD+ <=> Glyoxylate + NADH + H+ (R00717, EC 1.1.1.26). Catalysed by glyoxylate reductase: LDL70_15640.
* 2-Oxoglutarate <=> Succinyl-CoA. 2-Oxoglutarate + CoA + NAD+ <=> Succinyl-CoA + CO2 + NADH + H+ (R08549, EC 1.2.1.105). Catalysed by 2-oxoglutarate dehydrogenase E1 component: LDL70_14930; dihydrolipoyl dehydrogenase: lpdA; 2-oxoglutarate dehydrogenase E2 component (dihydrolipoamide succinyltransferase): odhB.
* D-Glutamate <=> D-Glutamine. D-Glutamine + H2O <=> D-Glutamate + Ammonia (R01579, EC 3.5.1.2). Catalysed by glutaminase: LDL70_02250; phosphoribosylformylglycinamidine synthase subunit PurQ / glutaminase: purQ.
* Succinate semialdehyde <=> 2,4-Dihydroxyhept-2-enedioate. Succinate semialdehyde + Pyruvate <=> 2,4-Dihydroxyhept-2-enedioate (R01647, EC 4.1.2.52). Catalysed by 4-hydroxy-2-oxoheptanedioate aldolase: LDL70_08920.
* 2-Methylpropanoyl-CoA <=> 2-Methylprop-2-enoyl-CoA. 2-Methylpropanoyl-CoA + Acceptor <=> 2-Methylprop-2-enoyl-CoA + Reduced acceptor (R02661, EC 1.3.8.7). Catalysed by acyl-CoA dehydrogenase: LDL70_15760.
* 2-Methylprop-2-enoyl-CoA <=> (S)-3-Hydroxyisobutyryl-CoA. 2-Methylprop-2-enoyl-CoA + H2O <=> (S)-3-Hydroxyisobutyryl-CoA (R04224, EC 4.2.1.17). Catalysed by enoyl-CoA hydratase: LDL70_01485, LDL70_15730; 3-hydroxyacyl-CoA dehydrogenase / enoyl-CoA hydratase / 3-hydroxybutyryl-CoA epimerase: LDL70_02640.
* (S)-3-Hydroxyisobutyrate <=> (S)-Methylmalonate semialdehyde. (S)-3-Hydroxyisobutyrate + NAD+ <=> (S)-Methylmalonate semialdehyde + NADH + H+ (R05066, EC 1.1.1.31). Catalysed by 3-hydroxyisobutyrate dehydrogenase: mmsB (LDL70_01480).
* (S)-Methylmalonate semialdehyde <=> Propanoyl-CoA. (S)-Methylmalonate semialdehyde + CoA + NAD+ <=> Propanoyl-CoA + CO2 + NADH + H+ (R00935, EC 1.2.1.27). Catalysed by malonate-semialdehyde dehydrogenase (acetylating) / methylmalonate-semialdehyde dehydrogenase: LDL70_13785.
* (S)-Methylmalonate semialdehyde <=> Methylmalonate. (S)-Methylmalonate semialdehyde + NAD+ + H2O <=> Methylmalonate + NADH + H+ (R03869, EC 1.2.1.3). Catalysed by aldehyde dehydrogenase (NAD+): LDL70_01495, LDL70_17205, LDL70_17330.
* (S)-Methylmalonate semialdehyde <=> L-3-Aminoisobutanoate. L-Alanine + (S)-Methylmalonate semialdehyde <=> Pyruvate + L-3-Aminoisobutanoate (R04187, EC 2.6.1.18). Catalysed by beta-alanine--pyruvate transaminase: LDL70_01195.
* 2-Methylpropanoyl-CoA <=> [Dihydrolipoyllysine-residue (2-methylpropanoyl)transferase] S-(2-methylpropanoyl)dihydrolipoyllysine. 2-Methylpropanoyl-CoA + Enzyme N6-(dihydrolipoyl)lysine <=> CoA + [Dihydrolipoyllysine-residue (2-methylpropanoyl)transferase] S-(2-methylpropanoyl)dihydrolipoyllysine (R02662, EC 2.3.1.168). Catalysed by 2-oxoisovalerate dehydrogenase E2 component (dihydrolipoyl transacylase): LDL70_01545.
* D-Phenylalanine <=> Phenylpyruvate. D-Phenylalanine + H2O + Quinone <=> Phenylpyruvate + Ammonia + Hydroquinone (R01374, EC 1.4.5.1). Catalysed by D-amino-acid dehydrogenase: LDL70_11065.
* D-Phenylalanine <=> Phenylpyruvate. D-Phenylalanine + 2-Oxoglutarate <=> Phenylpyruvate + D-Glutamate (R01582, EC 2.6.1.21). Catalysed by D-alanine transaminase: LDL70_07970.
* 3-Fumarylpyruvate <=> Fumarate + Pyruvate. 3-Fumarylpyruvate + H2O <=> Fumarate + Pyruvate (R01085, EC 3.7.1.20). Catalysed by fumarylpyruvate hydrolase: LDL70_00285.
* Itaconate <=> Itaconyl-CoA. ATP + Itaconate + CoA <=> ADP + Orthophosphate + Itaconyl-CoA (R02404, EC 6.2.1.5). Catalysed by succinyl-CoA synthetase alpha subunit: sucD; succinyl-CoA synthetase beta subunit: sucC.
* D-Ribulose 5-phosphate <=> D-Ribulose. ATP + D-Ribulose <=> ADP + D-Ribulose 5-phosphate (R01526, EC 2.7.1.47). Catalysed by D-ribulokinase: LDL70_03930.
* GTP <=> GMP. GTP + H2O <=> GMP + Diphosphate (R00426, EC 3.6.1.9). Catalysed by nucleoside triphosphate diphosphatase: mazG.
* GTP <=> Guanosine 3'-diphosphate 5'-triphosphate. ATP + GTP <=> AMP + Guanosine 3'-diphosphate 5'-triphosphate (R00429, EC 2.7.6.5). Catalysed by GTP diphosphokinase / guanosine-3',5'-bis(diphosphate) 3'-diphosphatase: LDL70_04380.
* Guanosine 3'-diphosphate 5'-triphosphate <=> Guanosine 3',5'-bis(diphosphate). Guanosine 3'-diphosphate 5'-triphosphate + H2O <=> Guanosine 3',5'-bis(diphosphate) + Orthophosphate (R03409, EC 3.6.1.11, 3.6.1.40). Catalysed by exopolyphosphatase / guanosine-5'-triphosphate,3'-diphosphate pyrophosphatase: LDL70_03280, ppx (LDL70_05010).
* Guanosine 3',5'-bis(diphosphate) <=> GDP. Guanosine 3',5'-bis(diphosphate) + H2O <=> GDP + Diphosphate (R00336, EC 3.1.7.2). Catalysed by GTP diphosphokinase / guanosine-3',5'-bis(diphosphate) 3'-diphosphatase: LDL70_04380.
* GDP <=> GTP. GTP + Pyruvate <=> GDP + Phosphoenolpyruvate (R00430, EC 2.7.1.40). Catalysed by pyruvate kinase: pyk.
* Guanine <=> GMP. GMP + Diphosphate <=> Guanine + 5-Phospho-alpha-D-ribose 1-diphosphate (R01229, EC 2.4.2.22, 2.4.2.8). Catalysed by hypoxanthine phosphoribosyltransferase: hpt (LDL70_14575); xanthine phosphoribosyltransferase: gpt (LDL70_08025).
* Xanthine <=> Xanthosine 5'-phosphate. Xanthosine 5'-phosphate + Diphosphate <=> Xanthine + 5-Phospho-alpha-D-ribose 1-diphosphate (R02142, EC 2.4.2.22, 2.4.2.8). Catalysed by hypoxanthine phosphoribosyltransferase: hpt; xanthine phosphoribosyltransferase: gpt.
* Xanthosine 5'-phosphate <=> Xanthosine. Xanthosine 5'-phosphate + H2O <=> Xanthosine + Orthophosphate (R02719, EC 3.1.3.5). Catalysed by 5'/3'-nucleotidase: LDL70_10955; 5'-nucleotidase / UDP-sugar diphosphatase: LDL70_11425.
* Xanthosine <=> Xanthine. Xanthosine + Orthophosphate <=> Xanthine + alpha-D-Ribose 1-phosphate (R02297, EC 2.4.2.1). Catalysed by purine-nucleoside phosphorylase: LDL70_12155.
* dGTP <=> dGMP. dGTP + H2O <=> dGMP + Diphosphate (R01855, EC 3.6.1.-). Catalysed by XTP/dITP diphosphohydrolase: rdgB (LDL70_00790).
* dGTP <=> Deoxyguanosine. dGTP + H2O <=> Deoxyguanosine + Triphosphate (R01856, EC 3.1.5.1). Catalysed by dGTPase: dgt (LDL70_02520), LDL70_08805.
* Deoxyguanosine <=> dGMP. dGMP + H2O <=> Deoxyguanosine + Orthophosphate (R01968, EC 3.1.3.5, 3.1.3.89). Catalysed by 5'/3'-nucleotidase: LDL70_10955; 5'-nucleotidase: LDL70_04495; 5'-nucleotidase / UDP-sugar diphosphatase: LDL70_11425.

The pathway described above: Metabolic pathways - Pseudochrobactrum sp. XF203
KEGG pathway psxf01100
